Synechocystis sp. PCC 6803_GCF_001318385.1.seed (wupeng1998/PEAR): Amino sugar and nucleotide sugar metabolism
Organism: Synechocystis sp. PCC 6803
11 reactions and 10 genes.
The model file names no subsystems; reactions are grouped by the subsystem or pathway that their identifiers have in BiGG, VMH, KEGG or MetaCyc, so a group may be only a fragment of its pathway.

1. CDPglucose 4,6-hydro-lyase (rxn01750_c0), EC 4.2.1.45
   CDP-glucose => H2O + CDP-4-dehydro-6-deoxy-D-glucose  (cytosol)
   Genes: WP_010871532.1

2. N-acetylmuramate 6-phosphate hydro-lyase (N-acetyl-D-glucosamine 6-phosphate forming) (rxn08044_c0), EC 4.2.1.126
   H2O + MurNAc 6-phosphate <=> H+ + D-Lactate + N-Acetyl-D-glucosamine 6-phosphate  (cytosol)
   Genes: WP_010872255.1

3. UDP-N-acetylmuramate:NADP+ oxidoreductase (rxn02285_c0), EC 1.1.1.158, 1.3.1.98
   NADP + UDP-MurNAc <=> NADPH + H+ + UDP-N-acetylglucosamine enolpyruvate  (cytosol)
   Genes: WP_010874117.1

4. chitobiose N-acetylglucosaminohydrolase (rxn00016_c0), EC 3.2.1.52
   H2O + Chitobiose => 2 N-Acetyl-D-glucosamine  (cytosol)
   Genes: WP_010873055.1

5. N-acetyl-D-glucosamine 2-epimerase (rxn00897_c0), EC 2.7.1.59, 5.1.3.8
   N-Acetyl-D-glucosamine <=> N-Acetyl-D-mannosamine  (cytosol)
   Genes: WP_010872833.1

6. Acetyl-CoA:D-glucosamine-1-phosphate N-acetyltransferase (rxn03638_c0), EC 2.3.1.157
   Acetyl-CoA + D-Glucosamine1-phosphate => CoA + H+ + N-Acetyl-D-glucosamine1-phosphate  (cytosol)
   Genes: WP_010874079.1 and WP_010874079.1

7. UTP:N-acetyl-alpha-D-glucosamine-1-phosphate uridylyltransferase (rxn00293_c0), EC 2.7.7.23
   UTP + N-Acetyl-D-glucosamine1-phosphate => PPi + UDP-N-acetylglucosamine  (cytosol)
   Genes: WP_010874079.1 and WP_010874079.1

8. UDP-N-acetyl-D-glucosamine 2-epimerase (rxn00292_c0), EC 3.2.1.183, 5.1.3.14
   H2O + UDP-N-acetylglucosamine => UDP + N-Acetyl-D-mannosamine  (cytosol)
   Genes: WP_010873854.1

9. UDP-N-acetyl-D-glucosamine 2-epimerase (rxn00297_c0), EC 5.1.3.14
   UDP-N-acetylglucosamine <=> UDP-N-acetyl-D-mannosamine  (cytosol)
   Genes: WP_010873854.1

10. Phosphoenolpyruvate:UDP-N-acetyl-D-glucosamine 1-carboxyvinyl-transferase (rxn00461_c0), EC 2.5.1.7
   UDP-N-acetylglucosamine + Phosphoenolpyruvate => Phosphate + UDP-N-acetylglucosamine enolpyruvate  (cytosol)
   Genes: WP_010873426.1

11. D-Glucosamine 1-phosphate 1,6-phosphomutase (rxn01485_c0), EC 5.4.2.10
   D-Glucosamine1-phosphate <=> D-Glucosamine phosphate  (cytosol)
   Genes: WP_010872323.1 or WP_010872725.1